A KEGG organism pathway
Organism: Rhodococcus sp. p52 (Prokaryotes > Bacteria > Actinomycetota > Rhodococcus)
The steps and any description are KEGG's general ones. This genome's genes are matched to them by orthology.

Reaction sequence 1
1. Cob(II)yrinate a,c diamide => Adenosyl cobyrinate a,c diamide. 2 ATP + 2 Cob(II)yrinate a,c diamide + [Reduced NADPH---hemoprotein reductase] <=> 2 Triphosphate + 2 Adenosyl cobyrinate a,c diamide + [Oxidized NADPH---hemoprotein reductase] (R12184, EC 2.5.1.17). Catalysed by cob(I)alamin adenosyltransferase: IM25_13960; cob(I)alamin adenosyltransferase: IM25_02265.
2. Adenosyl cobyrinate a,c diamide => Adenosyl cobyrinate hexaamide. Adenosyl cobyrinate a,c diamide + 4 L-Glutamine + 4 ATP + 4 H2O <=> Adenosyl cobyrinate hexaamide + 4 L-Glutamate + 4 Orthophosphate + 4 ADP (R05225, EC 6.3.5.10). Catalysed by adenosylcobyric acid synthase: IM25_02300.
3. Adenosyl cobyrinate hexaamide => Adenosyl cobinamide. ATP + Adenosyl cobyrinate hexaamide + (R)-1-Aminopropan-2-ol <=> ADP + Orthophosphate + Adenosyl cobinamide (R07302, EC 6.3.1.10). Catalysed by adenosylcobinamide-phosphate synthase: IM25_02275.
4. Adenosyl cobinamide => Adenosyl cobinamide phosphate. Adenosyl cobinamide + ATP <=> Adenosyl cobinamide phosphate + ADP (R05221, EC 2.7.1.156). Catalysed by adenosylcobinamide kinase / adenosylcobinamide-phosphate guanylyltransferase: IM25_02015. Alternatively: Adenosyl cobinamide + GTP <=> Adenosyl cobinamide phosphate + GDP (R06558, EC 2.7.1.156). Catalysed by adenosylcobinamide kinase / adenosylcobinamide-phosphate guanylyltransferase: IM25_02015.
- Alternative to steps 3-4: Adenosyl cobyrinate hexaamide => Adenosyl cobinamide phosphate. Adenosyl cobyrinate hexaamide + D-1-Aminopropan-2-ol O-phosphate + ATP <=> Adenosyl cobinamide phosphate + ADP + Orthophosphate (R06529, EC 6.3.1.10). Catalysed by adenosylcobinamide-phosphate synthase: IM25_02275.
5. Adenosyl cobinamide phosphate => Adenosine-GDP-cobinamide. Adenosyl cobinamide phosphate + GTP <=> Adenosine-GDP-cobinamide + Diphosphate (R05222, EC 2.7.7.62). Catalysed by adenosylcobinamide kinase / adenosylcobinamide-phosphate guanylyltransferase: IM25_02015.
6. New starting compound: Dimethylbenzimidazole => N1-(5-Phospho-alpha-D-ribosyl)-5,6-dimethylbenzimidazole. Nicotinate D-ribonucleotide + Dimethylbenzimidazole <=> Nicotinate + N1-(5-Phospho-alpha-D-ribosyl)-5,6-dimethylbenzimidazole + H+ (R04148, EC 2.4.2.21). Catalysed by nicotinate-nucleotide--dimethylbenzimidazole phosphoribosyltransferase: IM25_20035.
7. N1-(5-Phospho-alpha-D-ribosyl)-5,6-dimethylbenzimidazole => alpha-Ribazole. N1-(5-Phospho-alpha-D-ribosyl)-5,6-dimethylbenzimidazole + H2O <=> alpha-Ribazole + Orthophosphate (R04594, EC 3.1.3.73). Catalysed by ribonuclease H / adenosylcobalamin/alpha-ribazole phosphatase: IM25_20175.
8. Adenosine-GDP-cobinamide + alpha-Ribazole => Cobamide coenzyme. Cobamide coenzyme + GMP <=> Adenosine-GDP-cobinamide + alpha-Ribazole (R05223, EC 2.7.8.26). Catalysed by adenosylcobinamide-GDP ribazoletransferase: IM25_20040.

Reaction sequence 2
1. L-Glutamyl-tRNA(Glu) => (S)-4-Amino-5-oxopentanoate. L-Glutamyl-tRNA(Glu) + NADPH + H+ <=> (S)-4-Amino-5-oxopentanoate + tRNA(Glu) + NADP+ (R04109, EC 1.2.1.70). Catalysed by glutamyl-tRNA reductase: IM25_01195.
2. (S)-4-Amino-5-oxopentanoate => 5-Aminolevulinate. 5-Aminolevulinate <=> (S)-4-Amino-5-oxopentanoate (R02272, EC 5.4.3.8). Catalysed by glutamate-1-semialdehyde 2,1-aminomutase: IM25_01160.
3. 5-Aminolevulinate => Porphobilinogen. 2 5-Aminolevulinate <=> Porphobilinogen + 2 H2O (R00036, EC 4.2.1.24). Catalysed by porphobilinogen synthase: IM25_01180.
4. Porphobilinogen => Hydroxymethylbilane. 4 Porphobilinogen + H2O <=> Hydroxymethylbilane + 4 Ammonia (R00084, EC 2.5.1.61). Catalysed by hydroxymethylbilane synthase: IM25_01190.
5. Hydroxymethylbilane => Uroporphyrinogen III. Hydroxymethylbilane <=> Uroporphyrinogen III + H2O (R03165, EC 4.2.1.75). Catalysed by uroporphyrinogen-III synthase: IM25_21720; uroporphyrinogen III methyltransferase / synthase: IM25_01185.
6. Uroporphyrinogen III => Coproporphyrinogen III. Uroporphyrinogen III <=> Coproporphyrinogen III + 4 CO2 (R03197, EC 4.1.1.37). Catalysed by uroporphyrinogen decarboxylase: IM25_15930.
7. Coproporphyrinogen III => Coproporphyrin III. Coproporphyrinogen III + 3 Oxygen <=> Coproporphyrin III + 3 Hydrogen peroxide (R04178, EC 1.3.3.15). Catalysed by protoporphyrinogen/coproporphyrinogen III oxidase: IM25_15935.
8. Coproporphyrin III => Fe-coproporphyrin III. Fe-coproporphyrin III + 2 H+ <=> Coproporphyrin III + Fe2+ (R11329, EC 4.99.1.9). Catalysed by protoporphyrin/coproporphyrin ferrochelatase: IM25_16725.
9. Fe-coproporphyrin III => Heme. Fe-coproporphyrin III + 2 Hydrogen peroxide <=> Heme + 2 CO2 + 4 H2O (R11522, EC 1.3.98.5). Catalysed by hydrogen peroxide-dependent heme synthase: IM25_15940.

Reaction sequence 3
1. L-Glutamyl-tRNA(Glu) => (S)-4-Amino-5-oxopentanoate. Reaction R04109 (IM25_01195), as in step 1 of reaction sequence 2.
2. (S)-4-Amino-5-oxopentanoate => 5-Aminolevulinate. Reaction R02272 (IM25_01160), as in step 2 of reaction sequence 2.
3. 5-Aminolevulinate => Porphobilinogen. Reaction R00036 (IM25_01180), as in step 3 of reaction sequence 2.
4. Porphobilinogen => Hydroxymethylbilane. Reaction R00084 (IM25_01190), as in step 4 of reaction sequence 2.
5. Hydroxymethylbilane => Uroporphyrinogen III. Reaction R03165 (IM25_21720, IM25_01185), as in step 5 of reaction sequence 2.
6. Uroporphyrinogen III => Precorrin 2. 2 S-Adenosyl-L-methionine + Uroporphyrinogen III <=> 2 S-Adenosyl-L-homocysteine + Precorrin 2 (R03194, EC 2.1.1.107). Catalysed by uroporphyrin-III C-methyltransferase / precorrin-2 dehydrogenase / sirohydrochlorin ferrochelatase: IM25_15290; uroporphyrinogen III methyltransferase / synthase: IM25_01185.
7. Precorrin 2 => Sirohydrochlorin. Precorrin 2 + NAD+ <=> Sirohydrochlorin + NADH + H+ (R03947, EC 1.3.1.76). Catalysed by uroporphyrin-III C-methyltransferase / precorrin-2 dehydrogenase / sirohydrochlorin ferrochelatase: IM25_15290.
8. Sirohydrochlorin => Siroheme. Siroheme + 2 H+ <=> Fe2+ + Sirohydrochlorin (R02864, EC 4.99.1.4). Catalysed by uroporphyrin-III C-methyltransferase / precorrin-2 dehydrogenase / sirohydrochlorin ferrochelatase: IM25_15290.

Reaction sequence 4
1. Uroporphyrinogen III => Precorrin 2. Reaction R03194 (IM25_15290, IM25_01185), as in step 6 of reaction sequence 3.
2. Precorrin 2 => Precorrin 3A. S-Adenosyl-L-methionine + Precorrin 2 <=> S-Adenosyl-L-homocysteine + Precorrin 3A + H+ (R03948, EC 2.1.1.130). Catalysed by precorrin-2 C20-methyltransferase / precorrin-3B C17-methyltransferase: IM25_02245.
3. Precorrin 3A => Precorrin 3B. Precorrin 3A + Oxygen + NADH + H+ <=> Precorrin 3B + NAD+ + H2O (R05217, EC 1.14.13.83). Catalysed by precorrin-3B synthase: IM25_18375, IM25_02235.
4. Precorrin 3B => Precorrin 4. S-Adenosyl-L-methionine + Precorrin 3B <=> S-Adenosyl-L-homocysteine + Precorrin 4 (R05180, EC 2.1.1.131). Catalysed by precorrin-2 C20-methyltransferase / precorrin-3B C17-methyltransferase: IM25_02245.
5. Precorrin 4 => Precorrin 5. S-Adenosyl-L-methionine + Precorrin 4 <=> S-Adenosyl-L-homocysteine + Precorrin 5 (R05181, EC 2.1.1.133). Catalysed by precorrin-4/cobalt-precorrin-4 C11-methyltransferase: IM25_02250.
6. Precorrin 5 => Precorrin 6X. Precorrin 6X + Acetate + S-Adenosyl-L-homocysteine <=> Precorrin 5 + S-Adenosyl-L-methionine + H2O (R05219, EC 2.1.1.152). Catalysed by precorrin-6A synthase: IM25_02225.
7. Precorrin 6X => Precorrin 6Y. Precorrin 6Y + NADP+ <=> Precorrin 6X + NADPH + H+ (R05150, EC 1.3.1.54). Catalysed by precorrin-6A/cobalt-precorrin-6A reductase: IM25_02295.
8. Precorrin 6Y => Precorrin 8X. 2 S-Adenosyl-L-methionine + Precorrin 6Y <=> 2 S-Adenosyl-L-homocysteine + Precorrin 8X + CO2 (R05149, EC 2.1.1.132). Catalysed by precorrin-6B C5,15-methyltransferase / cobalt-precorrin-6B C5,C15-methyltransferase: IM25_02255.
9. Precorrin 8X <=> Hydrogenobyrinate (R05177, EC 5.4.99.61). Catalysed by precorrin-8X/cobalt-precorrin-8 methylmutase: cobH (IM25_02240).
10. Hydrogenobyrinate => Hydrogenobyrinate a,c diamide. Hydrogenobyrinate + 2 L-Glutamine + 2 ATP + 2 H2O <=> Hydrogenobyrinate a,c diamide + 2 Orthophosphate + 2 L-Glutamate + 2 ADP (R05224, EC 6.3.5.9). Catalysed by cobyrinic acid a,c-diamide synthase: IM25_02270.
11. Hydrogenobyrinate a,c diamide => Cob(II)yrinate a,c diamide. Hydrogenobyrinate a,c diamide + Cobalt ion + ATP + H2O <=> Cob(II)yrinate a,c diamide + Orthophosphate + ADP + H+ (R05227, EC 6.6.1.2). Catalysed by cobaltochelatase CobN: IM25_02230.

Reaction sequence 5 (genes listed for only part of it)
1. L-Glutamate => L-Glutamyl-tRNA(Glu). tRNA(Glu) + L-Glutamate + ATP <=> L-Glutamyl-tRNA(Glu) + Diphosphate + AMP (R05578, EC 6.1.1.17). Catalysed by glutamyl-tRNA synthetase: IM25_20715, IM25_07840.
2. L-Glutamyl-tRNA(Glu) => (S)-4-Amino-5-oxopentanoate. Reaction R04109 (IM25_01195), as in step 1 of reaction sequence 2.
3. (S)-4-Amino-5-oxopentanoate => 5-Aminolevulinate. Reaction R02272 (IM25_01160), as in step 2 of reaction sequence 2.
4. 5-Aminolevulinate => Porphobilinogen. Reaction R00036 (IM25_01180), as in step 3 of reaction sequence 2.
5. Porphobilinogen => Hydroxymethylbilane. Reaction R00084 (IM25_01190), as in step 4 of reaction sequence 2.
6. Hydroxymethylbilane => Uroporphyrinogen III. Reaction R03165 (IM25_21720, IM25_01185), as in step 5 of reaction sequence 2.
7. Uroporphyrinogen III => Coproporphyrinogen III. Reaction R03197 (IM25_15930), as in step 6 of reaction sequence 2.
8. Coproporphyrinogen III => Protoporphyrinogen IX. Reaction R03220 or R06895. No gene is listed for this step.
9. Protoporphyrinogen IX => Protoporphyrin. Protoporphyrinogen IX + 3 Oxygen <=> Protoporphyrin + 3 Hydrogen peroxide (R03222, EC 1.3.3.4). Catalysed by protoporphyrinogen/coproporphyrinogen III oxidase: IM25_15935. Alternatively: Protoporphyrinogen IX + 3 Quinone <=> Protoporphyrin + 3 Hydroquinone (R09489, EC 1.3.5.3). Catalysed by menaquinone-dependent protoporphyrinogen oxidase: IM25_10040.
10. Protoporphyrin => Heme. Protoporphyrin + Fe2+ <=> Heme + 2 H+ (R00310, EC 4.98.1.1). Catalysed by protoporphyrin/coproporphyrin ferrochelatase: IM25_16725.

Further reactions
- Cobalt-sirohydrochlorin => Cobalt-factor III. Cobalt-sirohydrochlorin + S-Adenosyl-L-methionine <=> Cobalt-factor III + S-Adenosyl-L-homocysteine (R05808, EC 2.1.1.151). Catalysed by precorrin-2 C20-methyltransferase / precorrin-3B C17-methyltransferase: IM25_02245.
- Cobalt-precorrin 4 => Cobalt-precorrin 5A. Cobalt-precorrin 4 + S-Adenosyl-L-methionine <=> Cobalt-precorrin 5A + S-Adenosyl-L-homocysteine (R05810, EC 2.1.1.271). Catalysed by precorrin-4/cobalt-precorrin-4 C11-methyltransferase: IM25_02250.
- Cobalt-precorrin 6 => Cobalt-dihydro-precorrin 6. Cobalt-precorrin 6 + NADH + H+ <=> Cobalt-dihydro-precorrin 6 + NAD+ (R05812, EC 1.3.1.106). Catalysed by precorrin-6A/cobalt-precorrin-6A reductase: IM25_02295.
- Cobalt-dihydro-precorrin 6 => Cobalt-precorrin 7. Cobalt-dihydro-precorrin 6 + S-Adenosyl-L-methionine <=> Cobalt-precorrin 7 + S-Adenosyl-L-homocysteine + CO2 (R07774, EC 2.1.1.196). Catalysed by precorrin-6B C5,15-methyltransferase / cobalt-precorrin-6B C5,C15-methyltransferase: IM25_02255.
- Cobalt-precorrin 7 => Cobalt-precorrin 8. Cobalt-precorrin 7 + S-Adenosyl-L-methionine <=> Cobalt-precorrin 8 + S-Adenosyl-L-homocysteine (R07775, EC 2.1.1.289). Catalysed by precorrin-6B C5,15-methyltransferase / cobalt-precorrin-6B C5,C15-methyltransferase: IM25_02255.
- Cobalt-precorrin 8 <=> Cobyrinate (R05814, EC 5.4.99.60). Catalysed by precorrin-8X/cobalt-precorrin-8 methylmutase: cobH.
- Cobyrinate => Cob(II)yrinate a,c diamide. Cobyrinate + 2 L-Glutamine + 2 ATP + 2 H2O <=> Cob(II)yrinate a,c diamide + 2 L-Glutamate + 2 ADP + 2 Orthophosphate (R05815, EC 6.3.5.11). Catalysed by cobyrinic acid a,c-diamide synthase: IM25_02270.
- Cob(I)yrinate a,c diamide => Adenosyl cobyrinate a,c diamide. Cob(I)yrinate a,c diamide + ATP <=> Adenosyl cobyrinate a,c diamide + Triphosphate (R05220, EC 2.5.1.17). Catalysed by cob(I)alamin adenosyltransferase: IM25_13960; cob(I)alamin adenosyltransferase: IM25_02265.
- Uroporphyrinogen I => Coproporphyrinogen I. Uroporphyrinogen I <=> Coproporphyrinogen I + 4 CO2 (R04972, EC 4.1.1.37). Catalysed by uroporphyrinogen decarboxylase: IM25_15930.
- Protoporphyrin => Magnesium protoporphyrin. ATP + Protoporphyrin + Magnesium cation + H2O <=> ADP + Orthophosphate + Magnesium protoporphyrin + 2 H+ (R03877, EC 6.6.1.1). Catalysed by magnesium chelatase subunit D: IM25_02260; magnesium chelatase subunit I: IM25_10990.
- Fe2+ => Fe3+. Oxygen + 4 Fe2+ + 4 H+ <=> 4 Fe3+ + 2 H2O (R00078, EC 1.16.3.1). Catalysed by bacterioferritin: IM25_05550; bacterioferritin B: IM25_07185; multicopper oxidase: IM25_18265.
- Biliverdin => Bilirubin. Bilirubin + Oxidised coenzyme F420-(gamma-Glu)n <=> Biliverdin + Reduced coenzyme F420-(gamma-Glu)n (R12481, EC 1.3.98.-). Catalysed by F420H(2)-dependent biliverdin reductase: IM25_01595.
- Heme => Heme O. Heme + H2O + trans,trans-Farnesyl diphosphate <=> Heme O + Diphosphate (R07411, EC 2.5.1.141). Catalysed by heme o synthase: IM25_16590.
- Heme O => Heme A. Heme O + H2O + 2 Acceptor <=> Heme A + 2 Reduced acceptor (R07412, EC 1.17.99.9). Catalysed by heme a synthase: IM25_16605.
- Heme => Biliverdin + Fe2+. Heme + 6 Reduced ferredoxin + 3 Oxygen + 6 H+ <=> Biliverdin + Fe2+ + CO + 6 Oxidized ferredoxin + 3 H2O (R11579, EC 1.14.15.20). Catalysed by heme oxygenase (biliverdin-producing, ferredoxin): IM25_16905.
- Cob(I)alamin => Cobamide coenzyme. ATP + Cob(I)alamin <=> Triphosphate + Cobamide coenzyme (R01492, EC 2.5.1.17). Catalysed by cob(I)alamin adenosyltransferase: IM25_13960; cob(I)alamin adenosyltransferase: IM25_02265.
- Cobinamide => Adenosyl cobinamide. ATP + Cobinamide <=> Triphosphate + Adenosyl cobinamide (R07268, EC 2.5.1.17). Catalysed by cob(I)alamin adenosyltransferase: IM25_13960; cob(I)alamin adenosyltransferase: IM25_02265.

Compounds on the reference map, across all species
L-Glutamate; Heme; Glycine; L-Threonine; Cobamide coenzyme; 5-Aminolevulinate; Bilirubin; Biliverdin; Cytochrome c; Cob(II)alamin; Siroheme; Cob(I)alamin; Porphobilinogen; Aquacob(III)alamin; Hydroxymethylbilane; Uroporphyrinogen III; Protoporphyrinogen IX; Hemoglobin; Chlorophyllide; Protoporphyrin; Precorrin 2; Uroporphyrin III; 4,5-Dioxopentanoate; Cyanocobalamin; Protochlorophyllide; L-Glutamyl-tRNA(Glu); Transferrin[Fe(II)]2; Dimethylbenzimidazole; Transferrin[Fe(III)]2; (R)-1-Aminopropan-2-ol; Coproporphyrinogen III; Aminoimidazole ribotide; Magnesium protoporphyrin; (S)-4-Amino-5-oxopentanoate; D-1-Aminopropan-2-ol O-phosphate; Magnesium protoporphyrin monomethyl ester; N1-(5-Phospho-alpha-D-ribosyl)-5,6-dimethylbenzimidazole; Chlorophyll a; Chlorophyll b; Uroporphyrinogen I; Uroporphyrin I; Coproporphyrinogen I; Coproporphyrin I; Coproporphyrin III; Precorrin 3A; Cobyrinate; Cobinamide; alpha-Ribazole; Coenzyme F430; Sirohydrochlorin; Apoferritin; Apotransferrin; Oxyhemoglobin; Myoglobin; Cytochrome a; Catalase; Peroxidase; (3Z)-Phycocyanobilin; Bilirubin beta-diglucuronide; L-Urobilinogen; I-Urobilinogen; D-Urobilinogen; L-Urobilin; Urobilin; D-Urobilin; Pheophytin a; Bacteriopheophytin; (3Z)-Phycoerythrobilin; (3Z)-Phytochromobilin; Precorrin 6Y; Precorrin 6X; Hydrogenobyrinate; Precorrin 3B; Precorrin 4; Precorrin 8X; Precorrin 5; Hydrogenobyrinate a,c diamide; Cob(II)yrinate a,c diamide; Cob(I)yrinate a,c diamide; Adenosyl cobyrinate a,c diamide; Adenosyl cobyrinate hexaamide; Adenosyl cobinamide; Adenosyl cobinamide phosphate; Adenosine-GDP-cobinamide; Bacteriochlorophyll a; Bacteriochlorophyll b; Cobalt-sirohydrochlorin; Cobalt-precorrin 4; Cobalt-precorrin 6; Cobalt-dihydro-precorrin 6; Cobalt-precorrin 8; 15,16-Dihydrobiliverdin; 13(1)-Hydroxy-magnesium-protoporphyrin IX 13-monomethyl ester; 13(1)-Oxo-magnesium-protoporphyrin IX 13-monomethyl ester; Divinylprotochlorophyllide; Divinyl chlorophyllide a; Divinylchlorophyll a; Zn-Bacteriochlorophyll a; L-Threonine O-3-phosphate; Fe2+; Fe3+; Heme A; Heme O; Cobalt-precorrin 5A; Cobalt-precorrin 5B; Cobalt-precorrin 7; 7(1)-Hydroxychlorophyllide a; Chlorophyllide b; Cobalt-factor III; Pheophorbide a; Red chlorophyll catabolite; Pyropheophorbide a; Primary fluorescent chlorophyll catabolite; 7(1)-Hydroxychlorophyll a; 3-Vinylbacteriochlorophyllide a; 3-Hydroxyethylbacteriochlorophyllide a; 3-Hydroxyethylchlorophyllide a; Bacteriochlorophyllide a; Bacteriochlorophyllide b; 8-Ethyl-12-methyl-3-vinylbacteriochlorophyllide d; Bacteriochlorophyllide d; Bacteriochlorophyllide c; Bacteriochlorophyll d; Bacteriochlorophyll c; Ferritin; 5-Oxo-delta-bilirubin; Geranylgeranyl bacteriochlorophyllide a; Fe-coproporphyrin III; 8,12-Diethyl-3-vinylbacteriochlorophyllide d; 12-Ethyl-8-propyl-3-vinylbacteriochlorophyllide d; 12-Ethyl-8-isobutyl-3-vinylbacteriochlorophyllide d; 8-Ethyl-12-methylbacteriochlorophyllide d; 8,12-Diethylbacteriochlorophyllide d; 12-Ethyl-8-propylbacteriochlorophyllide d; 12-Ethyl-8-isobutylbacteriochlorophyllide d; Geranylgeranyl bacteriochlorophyllide b; Nickel-sirohydrochlorin; Nickel-sirohydrochlorin a,c-diamide; 15,17(3)-Seco-F430-17(3)-acid; Bacteriochlorophyllide e; Biliverdin-IX-delta; Biliverdin-IX-beta; 5-Hydroxybenzimidazole; 12,18-Didecarboxysiroheme; Dihydro-heme d1; Heme d1; 5-Methoxybenzimidazole; 5-Methoxy-6-methylbenzimidazole

Name of this pathway: Porphyrin metabolism - Rhodococcus sp. p52
KEGG pathway rhq00860
Class: Metabolism > Metabolism of cofactors and vitamins

Porphyrins are a group of chemical compounds with the backbone ring structure consisting of four linked pyrrole units. Metal complexes of porphyrins, as well as those of corrinoids with the one-carbon shorter ring structure, play important biological roles. They include iron-containing heme, magnesium-containing chlorophyll, nickel-containing coenzyme F430 and cobalt-containing cobamide (such as vitamin B12 coenzyme) as shown in this map.

Modules complete in this genome
- Cobalamin biosynthesis, cobyrinate a,c-diamide => cobalamin (M00122)
- Siroheme biosynthesis, glutamyl-tRNA => siroheme (M00846)
- Heme biosynthesis, bacteria, glutamyl-tRNA => coproporphyrin III => heme (M00926)

Related pathways
- Purine metabolism; Alanine, aspartate and glutamate metabolism; Glycine, serine and threonine metabolism; Riboflavin metabolism
